673548.0 (lanl/friendlyNets): ubiquinol-8 biosynthesis (eukaryotic)
Organism: Comamonas terrae
3 reactions.
The model file names no subsystems; reactions are grouped by the subsystem or pathway that their identifiers have in BiGG, VMH, KEGG or MetaCyc, so a group may be only a fragment of its pathway.

- NADPH + O2 + H+ + 3-Octaprenyl-4-hydroxybenzoate => 3,4-dihydroxy-5-all-trans-octaprenylbenzoate + H2O + NADP in the cytosol. RXN-9277 (EC 1.14.13.-), no gene assigned.
- S-Adenosyl-L-methionine + 3,4-dihydroxy-5-all-trans-octaprenylbenzoate => S-Adenosyl-homocysteine + H+ + 3-(3,7,11,15,19,23-octamethyltetracosa-2,6,10,14,18,22-hexaenyl) -4-hydroxy-5-methoxy-benzoic acid in the cytosol. 3-octaprenyl-4,5-dihydroxybenzoate methyltransferase (EC 2.1.1.114), no gene assigned.
- 3-(3,7,11,15,19,23-octamethyltetracosa-2,6,10,14,18,22-hexaenyl) -4-hydroxy-5-methoxy-benzoic acid + H+ => CO2 + 2-Octaprenyl-6-methoxyphenol in the cytosol. RXN-9283 (EC 4.1.1.-), no gene assigned.